Pathway: Metabolic pathways - Streptomyces alboflavus (part 6 of 9)
KEGG pathway salf01100
Organism: Streptomyces alboflavus (Prokaryotes > Bacteria > Actinomycetota > Streptomyces)
Projected from a reference pathway through KEGG orthologs, so not all of it need apply to this organism.

Further reactions:
  trans-Cinnamate <=> cis-3-(3-Carboxyethenyl)-3,5-cyclohexadiene-1,2-diol. trans-Cinnamate + Oxygen + NADH + H+ <=> cis-3-(3-Carboxyethenyl)-3,5-cyclohexadiene-1,2-diol + NAD+ (R06783, EC 1.14.12.19). Catalysed by 3-phenylpropionate/trans-cinnamate dioxygenase ferredoxin reductase component: SMD44_02312, SMD44_02743, hcaD (SMD44_07990); 3-phenylpropionate/trans-cinnamate dioxygenase ferredoxin component: hcaC (SMD44_01421), hcaC (SMD44_02077).
  L-Galactose <=> L-Galactono-1,4-lactone. L-Galactose + NAD+ <=> L-Galactono-1,4-lactone + NADH + H+ (R07675, EC 1.1.1.122). Catalysed by D-threo-aldose 1-dehydrogenase: SMD44_07676.
  Oxaloacetate <=> L-Aspartate. L-Aspartate + 2-Oxoglutarate <=> Oxaloacetate + L-Glutamate (R00355, EC 2.6.1.1). Catalysed by aspartate aminotransferase: SMD44_05207, SMD44_06527.
  Pyruvate <=> L-Alanine. L-Alanine + 2-Oxoglutarate <=> Pyruvate + L-Glutamate (R00258, EC 2.6.1.2). Catalysed by alanine-synthesizing transaminase: alaA (SMD44_05572), alaA (SMD44_06868).
  Pentalenene <=> Pentalen-13-al. Pentalenene + 4 Reduced ferredoxin + 4 H+ + 2 Oxygen <=> Pentalen-13-al + 4 Oxidized ferredoxin + 3 H2O (R09814, EC 1.14.15.32). Catalysed by pentalenene oxygenase: ptlI (SMD44_00690).
  Anthraniloyl-CoA <=> 2-Methylquinolin-4-ol. Anthraniloyl-CoA + 2 Malonyl-CoA <=> 2-Methylquinolin-4-ol + 3 CO2 + 3 CoA (R12049, EC 2.3.1.-). Catalysed by acyl carrier protein: SMD44_00044, acpP (SMD44_00408), acpP (SMD44_02636), acpP (SMD44_04064), SMD44_08274, SMD44_08689, SMD44_08696.
  Indoleglycerol phosphate <=> Indole. Indoleglycerol phosphate <=> Indole + D-Glyceraldehyde 3-phosphate (R02340, EC 4.2.1.20). Catalysed by tryptophan synthase alpha chain: trpA, SMD44_p10060; tryptophan synthase beta chain: trpB.
  Acetate <=> Acetyl-CoA. ATP + Acetate + CoA <=> AMP + Diphosphate + Acetyl-CoA (R00235, EC 6.2.1.1). Catalysed by acetyl-CoA synthetase: SMD44_04761, SMD44_06829.
  D-Glucose 1-phosphate <=> UDP-glucose. UTP + D-Glucose 1-phosphate <=> Diphosphate + UDP-glucose (R00289, EC 2.7.7.9). Catalysed by UTP--glucose-1-phosphate uridylyltransferase: SMD44_03555.
  L-Gulonate <=> L-Gulono-1,4-lactone. L-Gulono-1,4-lactone + H2O <=> L-Gulonate (R02933, EC 3.1.1.17). Catalysed by gluconolactonase: SMD44_00348.
  5,10-Methylenetetrahydrofolate <=> 5-Methyltetrahydrofolate. 5-Methyltetrahydrofolate + NAD+ <=> 5,10-Methylenetetrahydrofolate + NADH + H+ (R07168, EC 1.5.1.54). Catalysed by methylenetetrahydrofolate reductase (NADH): metF (SMD44_02309).
  2-Oxo-3-hydroxy-4-phosphobutanoate <=> O-Phospho-4-hydroxy-L-threonine. O-Phospho-4-hydroxy-L-threonine + 2-Oxoglutarate <=> 2-Oxo-3-hydroxy-4-phosphobutanoate + L-Glutamate (R05085, EC 2.6.1.52). Catalysed by phosphoserine aminotransferase: serC.
  Pyridoxine phosphate <=> Pyridoxal phosphate. Pyridoxine phosphate + Oxygen <=> Hydrogen peroxide + Pyridoxal phosphate (R00278, EC 1.4.3.5). Catalysed by pyridoxamine 5'-phosphate oxidase: pdxH (SMD44_03695), pdxH (SMD44_03749).
  L-4-Hydroxyphenylglycine + L-Arginine + L-Serine <=> Nocardicin G. 5 ATP + 3 L-4-Hydroxyphenylglycine + L-Arginine + L-Serine + H2O <=> 5 AMP + 5 Diphosphate + Nocardicin G + L-4-Hydroxyphenylglycyl-L-arginine (R10880). Catalysed by MbtH protein: mbtH (SMD44_00707), SMD44_06509, mbtH (SMD44_07445), SMD44_08618.
  D-Galactonate <=> 2-Dehydro-3-deoxy-D-galactonate. D-Galactonate <=> 2-Dehydro-3-deoxy-D-galactonate + H2O (R03033, EC 4.2.1.6). Catalysed by galactonate dehydratase: dgoD (SMD44_07193), dgoD (SMD44_08481).
  Cadaverine <=> 5-Aminopentanal. Cadaverine + 2-Oxoglutarate <=> 5-Aminopentanal + L-Glutamate (R12214, EC 2.6.1.82). Catalysed by putrescine aminotransferase: SMD44_08303.
  Phosphoenolpyruvate <=> 3-Phosphonopyruvate (R00661, EC 5.4.2.9). Catalysed by phosphoenolpyruvate phosphomutase: pepM (SMD44_04407).
  3-Phosphonopyruvate <=> Phosphonoacetaldehyde. 3-Phosphonopyruvate <=> Phosphonoacetaldehyde + CO2 (R04053, EC 4.1.1.82). Catalysed by phosphonopyruvate decarboxylase: SMD44_04408.
  Thiamin monophosphate <=> Thiamine. Thiamin monophosphate + H2O <=> Thiamine + Orthophosphate (R02135, EC 3.1.3.1, 3.1.3.100). Catalysed by alkaline phosphatase: strK; ribosome biogenesis GTPase / thiamine phosphate phosphatase: rsgA (SMD44_05787), rsgA (SMD44_06755).
  2-trans,6-trans-Farnesal <=> Farnesoic acid. 2-trans,6-trans-Farnesal + NAD+ + H2O <=> Farnesoic acid + NADH + H+ (R08146, EC 1.2.1.3). Catalysed by aldehyde dehydrogenase (NAD+): SMD44_00798, SMD44_01788, SMD44_02556, SMD44_04839, SMD44_05508.
  Maleic acid <=> Fumarate (R01087, EC 5.2.1.1). Catalysed by maleate isomerase: nicE (SMD44_03119).
  L-Threonine <=> 2-Oxobutanoate. L-Threonine <=> 2-Oxobutanoate + Ammonia (R00996, EC 4.3.1.19). Catalysed by threonine dehydratase: SMD44_05553.
  (Gal)1 (GlcNAc)2 (S)1 <=> (Gal)1 (GlcNAc)1 (S)1. G13074 + H2O <=> G01391 + N-Acetyl-D-glucosamine (R07809, EC 3.2.1.52). Catalysed by hexosaminidase: SMD44_02400, SMD44_03084, SMD44_03265, SMD44_05451.
  (Gal)1 (GlcNAc)2 (S)2 <=> (Gal)1 (GlcNAc)1 (S)1. G13073 + H2O <=> G01391 + N-Acetyl-D-glucosamine 6-sulfate (R07810, EC 3.2.1.52). Catalysed by hexosaminidase: SMD44_02400, SMD44_03084, SMD44_03265, SMD44_05451.
  S-Adenosyl-L-homocysteine <=> S-Ribosyl-L-homocysteine. S-Adenosyl-L-homocysteine + H2O <=> S-Ribosyl-L-homocysteine + Adenine (R00194, EC 3.2.2.9). Catalysed by adenosylhomocysteine nucleosidase: SMD44_06753.
  L-Cystathionine <=> L-Cysteine. L-Cystathionine + H2O <=> L-Cysteine + Ammonia + 2-Oxobutanoate (R01001, EC 4.4.1.1). Catalysed by cystathionine gamma-lyase: SMD44_04283.
  7,8-Dihydroneopterin 3'-triphosphate <=> 6-Pyruvoyltetrahydropterin. 7,8-Dihydroneopterin 3'-triphosphate <=> 6-Pyruvoyltetrahydropterin + Triphosphate (R04286, EC 4.2.3.12). Catalysed by 6-pyruvoyltetrahydropterin/6-carboxytetrahydropterin synthase: SMD44_08780, queD.
  N-Acetyl-D-mannosamine 6-phosphate <=> N-Acetylneuraminate 9-phosphate. N-Acetylneuraminate 9-phosphate + Orthophosphate <=> N-Acetyl-D-mannosamine 6-phosphate + Phosphoenolpyruvate + H2O (R04435, EC 2.5.1.56). Catalysed by N-acetylneuraminate synthase: SMD44_05468.
  Very-long-chain acyl-CoA <=> Very-long-chain alpha-carboxyacyl-CoA. ATP + Very-long-chain acyl-CoA + HCO3- <=> ADP + Orthophosphate + Very-long-chain alpha-carboxyacyl-CoA (R13256, EC 6.4.1.-). Catalysed by acetyl-CoA/propionyl-CoA/long-chain acyl-CoA carboxylase, biotin carboxylase, biotin carboxyl carrier protein: SMD44_04411, bccA; propionyl-CoA/long-chain acyl-CoA carboxylase carboxyl transferase subunit: SMD44_05527; acyl-CoA carboxylase epsilon subunit: SMD44_05526.
  (2R)-O-Phospho-3-sulfolactate <=> (2R)-3-Sulfolactate. (2R)-O-Phospho-3-sulfolactate + H2O <=> (2R)-3-Sulfolactate + Orthophosphate (R05789, EC 3.1.3.71). Catalysed by 2-phosphosulfolactate phosphatase: SMD44_05960.
  (2R)-3-Sulfolactate <=> 3-Sulfopyruvate. (2R)-3-Sulfolactate + NAD+ <=> 3-Sulfopyruvate + NADH + H+ (R07136, EC 1.1.1.37). Catalysed by malate dehydrogenase: mdh.
  3-Oxopropanoate <=> Acetyl-CoA. 3-Oxopropanoate + CoA + NAD+ <=> Acetyl-CoA + CO2 + NADH + H+ (R00705, EC 1.2.1.18, 1.2.1.27). Catalysed by malonate-semialdehyde dehydrogenase (acetylating) / methylmalonate-semialdehyde dehydrogenase: mmsA (SMD44_03026), mmsA (SMD44_08361).
  3-Oxopropanoate <=> Acetyl-CoA. 3-Oxopropanoate + CoA + NADP+ <=> Acetyl-CoA + CO2 + NADPH + H+ (R00706, EC 1.2.1.18). Catalysed by malonate-semialdehyde dehydrogenase (acetylating) / methylmalonate-semialdehyde dehydrogenase: mmsA.
  Palmitoyl-CoA <=> 3-Dehydrosphinganine. Palmitoyl-CoA + L-Serine <=> 3-Dehydrosphinganine + CoA + CO2 (R01281, EC 2.3.1.50). Catalysed by serine palmitoyltransferase: SMD44_06010.
  Reduced FMN <=> FMN. Reduced FMN + NAD+ <=> FMN + NADH + H+ (R05705, EC 1.5.1.-). Catalysed by flavin reductase ActVB: actVB (SMD44_00656).
  Ascorbate <=> L-Ascorbate 6-phosphate. Protein N(pi)-phospho-L-histidine + Ascorbate <=> Protein histidine + L-Ascorbate 6-phosphate (R07671, EC 2.7.1.194). Catalysed by ascorbate PTS system EIIA or EIIAB component: SMD44_01091; ascorbate PTS system EIIC component: SMD44_01090.
  Acetoacetate <=> (R)-3-Hydroxybutanoate. (R)-3-Hydroxybutanoate + NAD+ <=> Acetoacetate + NADH + H+ (R01361, EC 1.1.1.30). Catalysed by 3-hydroxybutyrate dehydrogenase: SMD44_07544.
  dTDP-3-methyl-4-oxo-2,6-dideoxy-D-glucose <=> dTDP-3-methyl-4-oxo-2,6-dideoxy-L-allose (R08934, EC 5.1.3.-). Catalysed by 5-epimerase: rfbC.
  dTDP-4-oxo-2,6-dideoxy-D-allose <=> dTDP-4-oxo-2,6-dideoxy-L-mannose (R06433, EC 5.1.3.-). Catalysed by 5-epimerase: rfbC.
  3-Aminopropanal <=> beta-Alanine. 3-Aminopropanal + NAD+ + H2O <=> beta-Alanine + NADH + H+ (R00904, EC 1.2.1.3). Catalysed by aldehyde dehydrogenase (NAD+): SMD44_00798, SMD44_01788, SMD44_02556, SMD44_04839, SMD44_05508.
  L-Aspartate <=> (2S)-2-Nitrobutanedioate. L-Aspartate + 3 NADPH + 3 H+ + 3 Oxygen <=> (2S)-2-Nitrobutanedioate + 3 NADP+ + 4 H2O (R12907, EC 1.14.13.248). Catalysed by L-aspartate N-monooxygenase (nitrosuccinate-forming): SMD44_02588.
  8-Amino-7-(carboxyamino)nonanoate <=> Dethiobiotin. 8-Amino-7-(carboxyamino)nonanoate + ATP <=> Dethiobiotin + ADP + Orthophosphate (R12934, EC 6.3.3.3). Catalysed by dethiobiotin synthetase: bioD.
  D-Glucose 1-phosphate <=> CDP-glucose. CTP + D-Glucose 1-phosphate <=> Diphosphate + CDP-glucose (R00956, EC 2.7.7.33). Catalysed by glucose-1-phosphate cytidylyltransferase: rfbF (SMD44_08055).
  UDP-N-acetyl-alpha-D-glucosamine <=> UDP-N-acetyl-2-amino-2-deoxy-D-glucuronate. UDP-N-acetyl-alpha-D-glucosamine + 2 NAD+ + H2O <=> UDP-N-acetyl-2-amino-2-deoxy-D-glucuronate + 2 NADH + 2 H+ (R00421, EC 1.1.1.136). Catalysed by UDP-N-acetyl-D-glucosamine dehydrogenase: SMD44_05291.
  Decaprenol phosphate + UDP-N-acetyl-D-glucosamine <=> GlcNAc-pyrophosphoryldecaprenol. UDP-N-acetyl-D-glucosamine + Decaprenol phosphate <=> UMP + GlcNAc-pyrophosphoryldecaprenol (R12075, EC 2.7.8.35). Catalysed by UDP-GlcNAc:undecaprenyl-phosphate/decaprenyl-phosphate GlcNAc-1-phosphate transferase: wecA (SMD44_05910).
  1D-myo-Inositol 3-phosphate <=> myo-Inositol. 1D-myo-Inositol 3-phosphate + H2O <=> myo-Inositol + Orthophosphate (R01187, EC 3.1.3.25). Catalysed by myo-inositol-1(or 4)-monophosphatase: SMD44_06489, SMD44_08568.
  L-Tyrosine <=> 3,4-Dihydroxy-L-phenylalanine. L-Tyrosine + Oxygen <=> 3,4-Dihydroxy-L-phenylalanine + H2O (R00731, EC 1.14.18.1). Catalysed by tyrosinase: SMD44_03252, SMD44_04375.
  L-Arginine <=> Guanidinoacetate. L-Arginine + Glycine <=> L-Ornithine + Guanidinoacetate (R00565, EC 2.1.4.1). Catalysed by glycine amidinotransferase: SMD44_07808.
  2-Oxo-2,3-dihydrofuran-5-acetate <=> 3-Oxoadipate. 2-Oxo-2,3-dihydrofuran-5-acetate + H2O <=> 3-Oxoadipate (R02991, EC 3.1.1.24). Catalysed by 3-oxoadipate enol-lactonase / 4-carboxymuconolactone decarboxylase: pcaL (SMD44_06950).
  1-Acyl-sn-glycerol 3-phosphate <=> Phosphatidate. Phosphatidate + CoA <=> 1-Acyl-sn-glycerol 3-phosphate + Acyl-CoA (R02241, EC 2.3.1.51). Catalysed by 1-acyl-sn-glycerol-3-phosphate acyltransferase: plsC (SMD44_01041), plsC (SMD44_01193), plsC (SMD44_01616), plsC (SMD44_01881), plsC (SMD44_02329).
  1,2-Diacyl-sn-glycerol <=> Triacylglycerol. Triacylglycerol + CoA <=> 1,2-Diacyl-sn-glycerol + Acyl-CoA (R02251, EC 2.3.1.20). Catalysed by wax synthase / diacylglycerol O-acyltransferase: SMD44_07646.
  dTDP-3-oxo-4,6-dideoxy-D-glucose <=> dTDP-3-amino-3,4,6-trideoxy-D-glucose. dTDP-3-oxo-4,6-dideoxy-D-glucose + L-Glutamate <=> dTDP-3-amino-3,4,6-trideoxy-D-glucose + 2-Oxoglutarate (R06426, EC 2.6.1.106). Catalysed by dTDP-3-amino-2,3,6-trideoxy-4-keto-D-glucose/dTDP-3-amino-3,4,6-trideoxy-alpha-D-glucose/dTDP-2,6-dideoxy-D-kanosamine transaminase: SMD44_08276.
  dTDP-3-oxo-2,6-dideoxy-D-glucose <=> dTDP-2,6-dideoxy-D-kanosamine (R08928). Catalysed by dTDP-3-amino-2,3,6-trideoxy-4-keto-D-glucose/dTDP-3-amino-3,4,6-trideoxy-alpha-D-glucose/dTDP-2,6-dideoxy-D-kanosamine transaminase: SMD44_08276.
  cis-4-Hydroxy-D-proline <=> 1-Pyrroline-4-hydroxy-2-carboxylate. cis-4-Hydroxy-D-proline + Acceptor <=> 1-Pyrroline-4-hydroxy-2-carboxylate + Reduced acceptor (R11428, EC 1.5.99.-). Catalysed by D-hydroxyproline dehydrogenase subunit beta: SMD44_00588; D-hydroxyproline dehydrogenase subunit alpha: SMD44_00585.
  1-Pyrroline-4-hydroxy-2-carboxylate <=> 2,5-Dioxopentanoate. 1-Pyrroline-4-hydroxy-2-carboxylate + H2O <=> 2,5-Dioxopentanoate + Ammonia (R02280, EC 3.5.4.22). Catalysed by 1-pyrroline-4-hydroxy-2-carboxylate deaminase: dapA (SMD44_00584).
  2,5-Dioxopentanoate <=> 2-Oxoglutarate. 2,5-Dioxopentanoate + NADP+ + H2O <=> 2-Oxoglutarate + NADPH + H+ (R00264, EC 1.2.1.3). Catalysed by aldehyde dehydrogenase (NAD+): SMD44_00798, SMD44_01788, SMD44_02556, SMD44_04839, SMD44_05508.
  1,6-Anhydro-N-acetyl-beta-muramate <=> N-Acetylmuramic acid 6-phosphate. ATP + 1,6-Anhydro-N-acetyl-beta-muramate + H2O <=> ADP + N-Acetylmuramic acid 6-phosphate (R12755, EC 2.7.1.170). Catalysed by anhydro-N-acetylmuramic acid kinase: anmK (SMD44_07218).
  Prephenate <=> 3-(4-Hydroxyphenyl)pyruvate. Prephenate + NAD+ <=> 3-(4-Hydroxyphenyl)pyruvate + CO2 + NADH + H+ (R01728, EC 1.3.1.12). Catalysed by prephenate dehydrogenase: tyrA2 (SMD44_01883).
  L-Arogenate <=> L-Phenylalanine. L-Arogenate <=> L-Phenylalanine + H2O + CO2 (R00691, EC 4.2.1.51, 4.2.1.91). Catalysed by cyclohexadienyl dehydratase: pheC; prephenate dehydratase: pheA2.
  N-Acetyl-D-mannosamine <=> N-Acetylneuraminate. N-Acetylneuraminate + Orthophosphate <=> N-Acetyl-D-mannosamine + Phosphoenolpyruvate + H2O (R01804, EC 2.5.1.56). Catalysed by N-acetylneuraminate synthase: SMD44_05468.
  L-Glutamate 5-semialdehyde <=> L-Glutamate. L-Glutamate 5-semialdehyde + NADP+ + H2O <=> L-Glutamate + NADPH + H+ (R13148, EC 1.2.1.88). Catalysed by 1-pyrroline-5-carboxylate dehydrogenase: SMD44_06134.
  O-Acetyl-L-serine + Hydrogen sulfide <=> L-Cysteine. O-Acetyl-L-serine + Hydrogen sulfide <=> L-Cysteine + Acetate (R00897, EC 2.5.1.47). Catalysed by cysteine synthase: cysK (SMD44_00839).
  Betaine aldehyde <=> Betaine. Betaine aldehyde + NAD+ + H2O <=> Betaine + NADH + 2 H+ (R02565, EC 1.2.1.8). Catalysed by betaine-aldehyde dehydrogenase: betB (SMD44_05360), betB (SMD44_06273), betB (SMD44_06286).
  Betaine aldehyde <=> Betaine. Betaine aldehyde + NADP+ + H2O <=> Betaine + NADPH + 2 H+ (R02566, EC 1.2.1.8). Catalysed by betaine-aldehyde dehydrogenase: betB.
  Starch <=> D-Glucose 1-phosphate. Starch + Orthophosphate <=> Amylose + D-Glucose 1-phosphate (R02111, EC 2.4.1.1). Catalysed by glycogen phosphorylase: SMD44_06032; 4-alpha-glucanotransferase: malQ (SMD44_02969).
  UDP-N-acetyl-alpha-D-glucosamine <=> UDP-N-acetyl-D-mannosamine (R00420, EC 5.1.3.14). Catalysed by UDP-N-acetylglucosamine 2-epimerase (non-hydrolysing): wecB (SMD44_02903).
  Hexadecanoic acid <=> Palmitoyl-CoA. ATP + Hexadecanoic acid + CoA <=> AMP + Palmitoyl-CoA + Diphosphate (R01280, EC 6.2.1.3). Catalysed by long-chain-fatty-acid---CoA ligase: SMD44_00727, SMD44_02338, SMD44_02845, SMD44_03018, SMD44_04790, SMD44_05016, SMD44_07105, SMD44_07608.
  Ubiquinone + NADH + H+ => Ubiquinol + NAD+. Ubiquinone + NADH + H+ + 4 H+ <=> Ubiquinol + NAD+ + 4 H+ (R11945, EC 7.1.1.2). Catalysed by NADH-quinone oxidoreductase subunit A: nuoA (SMD44_05129), nuoA (SMD44_05178); NADH-quinone oxidoreductase subunit B: SMD44_05179; NADH-quinone oxidoreductase subunit C: nuoC (SMD44_05131), SMD44_05180; NADH-quinone oxidoreductase subunit D: A2M (2), nuoD (SMD44_04869), nuoD (SMD44_05132); NADH-quinone oxidoreductase subunit E: nuoE (SMD44_05133), nuoF (SMD44_07119); NADH-quinone oxidoreductase subunit F: nuoF (SMD44_05134), nuoF (SMD44_07118); NADH-quinone oxidoreductase subunit G: SMD44_05135; NADH-quinone oxidoreductase subunit H: nuoH (SMD44_05136), nuoH (SMD44_05181); NADH-quinone oxidoreductase subunit I: SMD44_05137, nuoI (SMD44_05182); NADH-quinone oxidoreductase subunit J: nuoJ (SMD44_05138), SMD44_05183; NADH-quinone oxidoreductase subunit K: nuoK (SMD44_05139), nuoK (SMD44_05184); NADH-quinone oxidoreductase subunit L: nuoL (SMD44_05140), nuoL (SMD44_05185); NADH-quinone oxidoreductase subunit M: nuoM (SMD44_05141), nuoM (SMD44_05186); NADH-quinone oxidoreductase subunit N: nuoN (SMD44_05142), nuoN (SMD44_05187).
  D-Ribose 5-phosphate <=> 5-Phospho-alpha-D-ribose 1-diphosphate. ATP + D-Ribose 5-phosphate <=> AMP + 5-Phospho-alpha-D-ribose 1-diphosphate (R01049, EC 2.7.6.1). Catalysed by ribose-phosphate pyrophosphokinase: SMD44_03479.
  D-Ribose 5-phosphate + D-Glyceraldehyde 3-phosphate + L-Glutamine <=> Pyridoxal phosphate. D-Ribose 5-phosphate + D-Glyceraldehyde 3-phosphate + L-Glutamine <=> Pyridoxal phosphate + L-Glutamate + 3 H2O + Orthophosphate (R10089, EC 4.3.3.6). Catalysed by pyridoxal 5'-phosphate synthase pdxS subunit: pdxS (SMD44_01562); pyridoxal 5'-phosphate synthase pdxT subunit: pdxT (SMD44_01561).
  2-Oxoadipate <=> Glutaryl-CoA. 2-Oxoadipate + CoA + NAD+ <=> Glutaryl-CoA + CO2 + NADH + H+ (R01933, EC 1.2.1.-). Catalysed by dihydrolipoyl dehydrogenase: SMD44_01160, SMD44_02387.
  Malonyl-[acyl-carrier protein] + Hexadecanoyl-[acp] <=> 3-Oxostearoyl-[acp]. Hexadecanoyl-[acp] + Malonyl-[acyl-carrier protein] <=> 3-Oxostearoyl-[acp] + Acyl-carrier protein + CO2 (R07762, EC 2.3.1.179). Catalysed by 3-oxoacyl-[acyl-carrier-protein] synthase II: SMD44_00405, fabF, SMD44_04062, SMD44_04063, SMD44_08691, SMD44_08692, SMD44_08693.
  3-Oxostearoyl-[acp] <=> (3R)-3-Hydroxyoctadecanoyl-[acyl-carrier protein]. 3-Oxostearoyl-[acp] + NADPH + H+ <=> (3R)-3-Hydroxyoctadecanoyl-[acyl-carrier protein] + NADP+ (R07763, EC 1.1.1.100). Catalysed by 3-oxoacyl-[acyl-carrier protein] reductase: fabG, SMD44_02054, SMD44_04066, SMD44_06278, SMD44_06377, SMD44_06880.
  Retinol <=> Retinal. Retinol + NAD+ <=> Retinal + NADH + H+ (R02124, EC 1.1.1.1). Catalysed by S-(hydroxymethyl)glutathione dehydrogenase / alcohol dehydrogenase: frmA (SMD44_01787), frmA (SMD44_02532).
  CoA <=> Acyl-carrier protein. CoA + Apo-[acyl-carrier protein] <=> Adenosine 3',5'-bisphosphate + Acyl-carrier protein (R01625, EC 2.7.8.7). Catalysed by holo-[acyl-carrier protein] synthase: acpS (SMD44_05264); enterobactin synthetase component D / holo-[acyl-carrier protein] synthase: SMD44_01296.
  Acyl-carrier protein <=> Pantetheine 4'-phosphate. Acyl-carrier protein + H2O <=> Pantetheine 4'-phosphate + Apo-[acyl-carrier protein] (R01623, EC 3.1.4.14). Catalysed by [acyl-carrier-protein] phosphodiesterase: SMD44_07191.
  Acetoacetyl-CoA <=> Acetoacetate. Succinyl-CoA + Acetoacetate <=> Succinate + Acetoacetyl-CoA (R00410, EC 2.8.3.5). Catalysed by 3-oxoacid CoA-transferase subunit A: SMD44_07237; 3-oxoacid CoA-transferase subunit B: SMD44_07236.
  Acetoacetyl-CoA <=> Acetoacetate. ATP + Acetoacetate + CoA <=> AMP + Diphosphate + Acetoacetyl-CoA (R01357, EC 6.2.1.16). Catalysed by acetoacetyl-CoA synthetase: SMD44_01406.
  Acetoacetyl-CoA <=> (S)-3-Hydroxybutanoyl-CoA. (S)-3-Hydroxybutanoyl-CoA + NADP+ <=> Acetoacetyl-CoA + NADPH + H+ (R01976, EC 1.1.1.157). Catalysed by 3-hydroxybutyryl-CoA dehydrogenase: paaH.
  (S)-3-Hydroxybutanoyl-CoA <=> (R)-3-Hydroxybutanoyl-CoA (R03276, EC 5.1.2.3). Catalysed by 3-hydroxyacyl-CoA dehydrogenase / enoyl-CoA hydratase / 3-hydroxybutyryl-CoA epimerase: fadJ.
  Butanoyl-CoA <=> Crotonoyl-CoA. Butanoyl-CoA + NADP+ <=> Crotonoyl-CoA + NADPH + H+ (R09738, EC 1.3.1.86). Catalysed by crotonyl-CoA reductase: ccrA (SMD44_07018).
  3-Oxopropanoate <=> beta-Alanine. beta-Alanine + 2-Oxoglutarate <=> 3-Oxopropanoate + L-Glutamate (R00908, EC 2.6.1.19, 2.6.1.55). Catalysed by 4-aminobutyrate aminotransferase: puuE; 4-aminobutyrate aminotransferase / (S)-3-amino-2-methylpropionate transaminase / 5-aminovalerate transaminase: gabT; taurine---2-oxoglutarate transaminase: SMD44_04662.
  Propanoyl-CoA <=> Propanoyl phosphate. Propanoyl-CoA + Orthophosphate <=> Propanoyl phosphate + CoA (R00921, EC 2.3.1.8). Catalysed by phosphate acetyltransferase: pta.
  Methylmalonate <=> (R)-Methylmalonyl-CoA. Methylmalonate + CoA + ATP <=> (R)-Methylmalonyl-CoA + AMP + Diphosphate (R03383, EC 6.2.1.-). Catalysed by malonyl-CoA/methylmalonyl-CoA synthetase: fadD36 (SMD44_02668).
  Propanoyl-CoA <=> 2-Methylacetoacetyl-CoA. Propanoyl-CoA + Acetyl-CoA <=> CoA + 2-Methylacetoacetyl-CoA (R00927, EC 2.3.1.16). Catalysed by acetyl-CoA acyltransferase: SMD44_02572, SMD44_07223, SMD44_02538, SMD44_06631.
  Propanoyl-CoA <=> Enzyme N6-(S-propyldihydrolipoyl)lysine. Propanoyl-CoA + Enzyme N6-(dihydrolipoyl)lysine <=> CoA + Enzyme N6-(S-propyldihydrolipoyl)lysine (R10998, EC 2.3.1.168). Catalysed by 2-oxoisovalerate dehydrogenase E2 component (dihydrolipoyl transacylase): SMD44_04458, SMD44_04476.
  L-Glutamate <=> L-Glutamine. L-Glutamine + H2O <=> L-Glutamate + Ammonia (R00256, EC 3.5.1.2, 6.3.5.5). Catalysed by glutaminase: glsA (SMD44_00425); carbamoyl-phosphate synthase large subunit: carB; carbamoyl-phosphate synthase small subunit: carA; phosphoribosylformylglycinamidine synthase subunit PurQ / glutaminase: purL.
  L-Glutamate <=> D-Glutamate (R00260, EC 5.1.1.3). Catalysed by glutamate racemase: SMD44_00828.
  2-Oxoglutarate <=> L-Glutamate. 2 L-Glutamate + NADP+ <=> L-Glutamine + 2-Oxoglutarate + NADPH + H+ (R00114, EC 1.4.1.13). Catalysed by glutamate synthase (NADPH) large chain: gltB; glutamate synthase (NADPH) small chain: gltD.
  L-Glutamate <=> (S)-1-Pyrroline-5-carboxylate. (S)-1-Pyrroline-5-carboxylate + NAD+ + 2 H2O <=> L-Glutamate + NADH + H+ (R00707, EC 1.2.1.88). Catalysed by 1-pyrroline-5-carboxylate dehydrogenase: SMD44_06134.
  2-Oxoglutarate <=> L-Glutamate. L-Glutamate + NAD+ + H2O <=> 2-Oxoglutarate + Ammonia + NADH + H+ (R00243, EC 1.4.1.2, 1.4.1.3). Catalysed by glutamate dehydrogenase (NAD(P)+): SMD44_07332; glutamate dehydrogenase: SMD44_03335.
  Glycine + 2-Oxoglutarate <=> Glyoxylate + L-Glutamate. Glycine + H2O + Oxygen <=> Glyoxylate + Ammonia + Hydrogen peroxide (R00366, EC 1.4.3.3). Catalysed by D-amino-acid oxidase: SMD44_07283.
  Glyoxylate <=> 2-Hydroxy-3-oxopropanoate. 2 Glyoxylate <=> 2-Hydroxy-3-oxopropanoate + CO2 (R00013, EC 4.1.1.47). Catalysed by tartronate-semialdehyde synthase: gcl (SMD44_06832).
  (4R)-4-Hydroxy-2-oxoglutarate <=> L-erythro-4-Hydroxyglutamate. L-erythro-4-Hydroxyglutamate + 2-Oxoglutarate <=> (4R)-4-Hydroxy-2-oxoglutarate + L-Glutamate (R05052, EC 2.6.1.1). Catalysed by aspartate aminotransferase: SMD44_05207, SMD44_06527.
  L-erythro-4-Hydroxyglutamate <=> L-1-Pyrroline-3-hydroxy-5-carboxylate. L-1-Pyrroline-3-hydroxy-5-carboxylate + NAD+ + 2 H2O <=> L-erythro-4-Hydroxyglutamate + NADH + H+ (R04444, EC 1.2.1.88). Catalysed by 1-pyrroline-5-carboxylate dehydrogenase: SMD44_06134.
  L-erythro-4-Hydroxyglutamate <=> L-1-Pyrroline-3-hydroxy-5-carboxylate. L-1-Pyrroline-3-hydroxy-5-carboxylate + NADP+ + 2 H2O <=> L-erythro-4-Hydroxyglutamate + NADPH + H+ (R04445, EC 1.2.1.88). Catalysed by 1-pyrroline-5-carboxylate dehydrogenase: SMD44_06134.
  L-erythro-4-Hydroxyglutamate <=> L-4-Hydroxyglutamate semialdehyde. L-erythro-4-Hydroxyglutamate + NADH + H+ <=> L-4-Hydroxyglutamate semialdehyde + NAD+ + H2O (R05051, EC 1.2.1.88). Catalysed by 1-pyrroline-5-carboxylate dehydrogenase: SMD44_06134.
  Glyoxylate <=> Glycolate. Glycolate + Acceptor <=> Glyoxylate + Reduced acceptor (R00476, EC 1.1.99.14). Catalysed by glycolate dehydrogenase FAD-linked subunit: glcD.
  L-Serine + Glyoxylate <=> Glycine + Hydroxypyruvate. L-Serine + Pyruvate <=> Hydroxypyruvate + L-Alanine (R00585, EC 2.6.1.51). Catalysed by alanine-glyoxylate transaminase / serine-glyoxylate transaminase / serine-pyruvate transaminase: SMD44_01087.
  Hydroxypyruvate <=> 2-Hydroxy-3-oxopropanoate (R01394, EC 5.3.1.22). Catalysed by hydroxypyruvate isomerase: SMD44_00489, SMD44_06839.
  Glycine <=> L-2-Amino-3-oxobutanoic acid. Acetyl-CoA + Glycine <=> CoA + L-2-Amino-3-oxobutanoic acid (R00371, EC 2.3.1.29). Catalysed by glycine C-acetyltransferase: kbl (SMD44_07413).
  Glycine <=> L-Threonine. L-Threonine <=> Glycine + Acetaldehyde (R00751, EC 4.1.2.48). Catalysed by threonine aldolase: ltaE (SMD44_01035).
  L-Threonine <=> L-2-Amino-3-oxobutanoic acid. L-Threonine + NAD+ <=> L-2-Amino-3-oxobutanoic acid + NADH + H+ (R01465, EC 1.1.1.103). Catalysed by threonine 3-dehydrogenase: tdh (SMD44_07412).
  (S)-Lactate <=> Acetate. (S)-Lactate + Oxygen <=> Acetate + CO2 + H2O (R00319, EC 1.13.12.4). Catalysed by lactate 2-monooxygenase: SMD44_00094.
  Acetate <=> Acetyl-CoA. ATP + Acetate + CoA <=> ADP + Acetyl-CoA + Orthophosphate (R00229, EC 6.2.1.13). Catalysed by acetate---CoA ligase (ADP-forming): SMD44_03699.
  Acetate <=> Acetyl adenylate. ATP + Acetate <=> Diphosphate + Acetyl adenylate (R00316, EC 6.2.1.1). Catalysed by acetyl-CoA synthetase: SMD44_04761, SMD44_06829.
  Acetyl adenylate <=> Acetyl-CoA. Acetyl adenylate + CoA <=> AMP + Acetyl-CoA (R00236, EC 6.2.1.1). Catalysed by acetyl-CoA synthetase: SMD44_04761, SMD44_06829.
  Acetaldehyde <=> Acetate. Acetaldehyde + NAD+ + H2O <=> Acetate + NADH + H+ (R00710, EC 1.2.1.3). Catalysed by aldehyde dehydrogenase (NAD+): SMD44_00798, SMD44_01788, SMD44_02556, SMD44_04839, SMD44_05508.
  Acetaldehyde <=> Acetate. Acetaldehyde + NADP+ + H2O <=> Acetate + NADPH + H+ (R00711, EC 1.2.1.-). Catalysed by aldehyde dehydrogenase: SMD44_08166.
  Acetyl phosphate <=> Acetate. Acetyl phosphate + H2O <=> Acetate + Orthophosphate (R00317, EC 3.6.1.7). Catalysed by acylphosphatase: acyP (SMD44_06220).
  Pyruvate <=> Acetyl-CoA. Acetyl-CoA + Formate <=> CoA + Pyruvate (R00212, EC 2.3.1.54). Catalysed by formate C-acetyltransferase: SMD44_03569, SMD44_08160.
  Pyruvate <=> (R)-Lactate. (R)-Lactate + Acceptor <=> Pyruvate + Reduced acceptor (R00297, EC 1.1.99.6). Catalysed by D-lactate dehydrogenase: SMD44_08222.
  Pyruvate <=> (R)-Lactate. (R)-Lactate + NAD+ <=> Pyruvate + NADH + H+ (R00704, EC 1.1.1.28). Catalysed by D-lactate dehydrogenase: ldhA (SMD44_02325).
  Pyruvate <=> L-Cysteine. L-Cysteine + H2O <=> Hydrogen sulfide + Pyruvate + Ammonia (R00782, EC 4.4.1.1, 4.4.1.13, 4.4.1.28). Catalysed by cystathionine gamma-lyase: SMD44_04283; cysteine-S-conjugate beta-lyase: patB; L-cysteine desulfidase: cysK.
  L-Cystine <=> Thiocysteine. L-Cystine + H2O <=> Pyruvate + Ammonia + Thiocysteine (R02408, EC 4.4.1.1, 4.4.1.13). Catalysed by cystathionine gamma-lyase: SMD44_04283; cysteine-S-conjugate beta-lyase: patB.
  L-Cysteate <=> 3-Sulfopyruvate. L-Cysteate + 2-Oxoglutarate <=> 3-Sulfopyruvate + L-Glutamate (R02433, EC 2.6.1.1). Catalysed by aspartate aminotransferase: SMD44_05207, SMD44_06527.
  D-Alanine <=> D-Alanyl-D-alanine. ATP + 2 D-Alanine <=> ADP + Orthophosphate + D-Alanyl-D-alanine (R01150, EC 6.3.2.4). Catalysed by D-alanine-D-alanine ligase: SMD44_00856, ddl (SMD44_06200).
  Pyruvate <=> Mercaptopyruvate. Mercaptopyruvate + Thioredoxin <=> Hydrogen sulfide + Pyruvate + Thioredoxin disulfide (R03105, EC 2.8.1.2). Catalysed by thiosulfate/3-mercaptopyruvate sulfurtransferase: SMD44_03953, SMD44_06482.
  Pyruvate <=> Acetate. Pyruvate + Ubiquinone + H2O <=> Acetate + Ubiquinol + CO2 (R03145, EC 1.2.5.1). Catalysed by pyruvate dehydrogenase (quinone): poxB (SMD44_06763), poxB (SMD44_07823).
  3-Sulfinylpyruvate <=> 3-Sulfino-L-alanine. 3-Sulfino-L-alanine + 2-Oxoglutarate <=> 3-Sulfinylpyruvate + L-Glutamate (R02619, EC 2.6.1.1). Catalysed by aspartate aminotransferase: SMD44_05207, SMD44_06527.
  L-Cysteine + [Enzyme]-cysteine <=> [Enzyme]-S-sulfanylcysteine. [Enzyme]-cysteine + L-Cysteine <=> [Enzyme]-S-sulfanylcysteine + L-Alanine (R07460, EC 2.8.1.7). Catalysed by cysteine desulfurase: iscS (SMD44_02365), iscS (SMD44_06093).
  3-Sulfino-L-alanine <=> Hypotaurine. 3-Sulfino-L-alanine <=> Hypotaurine + CO2 (R02466, EC 4.1.1.15). Catalysed by glutamate decarboxylase: SMD44_04844.
  Taurine <=> L-Cysteate. L-Cysteate <=> Taurine + CO2 (R01682, EC 4.1.1.15). Catalysed by glutamate decarboxylase: SMD44_04844.
  Taurine <=> Sulfoacetaldehyde. Taurine + 2-Oxoglutarate <=> Sulfoacetaldehyde + L-Glutamate (R01684, EC 2.6.1.55). Catalysed by taurine---2-oxoglutarate transaminase: SMD44_04662.
  Mercaptopyruvate <=> L-Cysteine. L-Cysteine + 2-Oxoglutarate <=> Mercaptopyruvate + Glutamate (R00896, EC 2.6.1.1). Catalysed by aspartate aminotransferase: SMD44_05207, SMD44_06527.
  Phosphoenolpyruvate <=> Pyruvate. Nucleoside triphosphate + Pyruvate <=> NDP + Phosphoenolpyruvate (R02320, EC 2.7.1.40). Catalysed by pyruvate kinase: SMD44_02195, SMD44_05981.
  Phosphoenolpyruvate <=> Enolpyruvoyl-2-diphospho-5'-guanosine. Phosphoenolpyruvate + GTP <=> Enolpyruvoyl-2-diphospho-5'-guanosine + Diphosphate (R12646, EC 2.7.7.105). Catalysed by 2-phospho-L-lactate/phosphoenolpyruvate guanylyltransferase: cofC.
  Enolpyruvoyl-2-diphospho-5'-guanosine <=> Dehydro coenzyme F420-0. Enolpyruvoyl-2-diphospho-5'-guanosine + 7,8-Didemethyl-8-hydroxy-5-deazariboflavin <=> GMP + Dehydro coenzyme F420-0 (R12648, EC 2.7.8.28). Catalysed by LPPG:FO 2-phospho-L-lactate transferase: cofD.
  Dehydro coenzyme F420-0 <=> Coenzyme F420-0. Coenzyme F420-0 + FMN <=> Dehydro coenzyme F420-0 + Reduced FMN (R12720, EC 1.3.8.17). Catalysed by dehydro coenzyme F420 reductase / coenzyme F420-0:L-glutamate ligase / coenzyme F420-1:gamma-L-glutamate ligase: cofE.
  Oxaloacetate <=> L-Aspartate. L-Aspartate + H2O + Oxygen <=> Oxaloacetate + Ammonia + Hydrogen peroxide (R00357, EC 1.4.3.16). Catalysed by L-aspartate oxidase: nadB.
  Glycine <=> N,N-Dimethylglycine. 2 S-Adenosyl-L-methionine + Glycine <=> 2 S-Adenosyl-L-homocysteine + N,N-Dimethylglycine (R10060, EC 2.1.1.156). Catalysed by glycine/sarcosine/dimethylglycine N-methyltransferase: SMD44_06865.
  2-Oxoglutarate <=> Succinyl-CoA. 2-Oxoglutarate + CoA + NAD+ <=> Succinyl-CoA + CO2 + NADH + H+ (R08549, EC 1.2.1.105). Catalysed by dihydrolipoyl dehydrogenase: SMD44_01160, SMD44_02387; multifunctional 2-oxoglutarate metabolism enzyme: SMD44_05857.
  D-Glutamate <=> D-Glutamine. D-Glutamine + H2O <=> D-Glutamate + Ammonia (R01579, EC 3.5.1.2). Catalysed by glutaminase: glsA; phosphoribosylformylglycinamidine synthase subunit PurQ / glutaminase: purL.
